Pathway: Non-homologous end-joining - Azoarcus olearius DQS-4
KEGG pathway aoa03450
Organism: Azoarcus olearius DQS-4 (Prokaryotes > Bacteria > Betaproteobacteria > Azoarcus)
The steps and any description are KEGG's general ones. This genome's genes are matched to them by orthology.
Class: Genetic Information Processing > Replication and repair

Genes
* dqs_1890: hypothetical protein [K10979]
* dqs_1891: ATP-dependent DNA ligase [K01971; EC 6.5.1.1]
